Glycan metabolism in an organism or community that the file does not name
Subsystem of iRno_heart (BonnieDougherty/Cardiotoxicity), a genome-scale metabolic model of an organism or community that the file does not name. It holds 83 reactions and 73 genes.

1. RCR10347
   serine -> [protein]-L-serine + H2O  (cytosol)

2. RCR10565, EC 2.4.1.83
   dolichyl-phosphate + GDP-mannose -> dolichyl-phosphate-D-mannose + GDP  (cytosol)
   Genes: 296394 and 29640 and 502017

3. RCR10571
   glucosyl-(alpha-D-mannosyl)7-beta-D-mannosyl-diacetylchitobiosyl-L-asparagine, isoform B (protein) + 2 H2O -> (alpha-D-mannosyl)6-beta-D-mannosyl-diacetylchitobiosyl-L-asparagine (protein) (B2) + glucose + mannose  (Golgi apparatus)

4. RCR10576, EC 3.2.1.113
   (alpha-D-mannosyl)6-beta-D-mannosyl-diacetylchitobiosyl-L-asparagine (protein) (B2) + H2O -> (alpha-D-mannosyl)5-beta-D-mannosyl-diacetylchitobiosyl-L-asparagine (protein) (B1) + mannose  (Golgi apparatus)
   Genes: 499751 or 294410 or 362625 or 295319
   Evidence: PMID 10915796, 9592125

5. RCR10579, EC 3.2.1.113
   (alpha-D-mannosyl)5-beta-D-mannosyl-diacetylchitobiosyl-L-asparagine (protein) (B1) + H2O -> (alpha-D-mannosyl)4-beta-D-mannosyl-diacetylchitobiosyl-L-asparagine (protein) + mannose  (Golgi apparatus)
   Genes: 499751 or 294410 or 362625 or 295319
   Evidence: PMID 10915796, 9592125

6. RCR14449, EC 2.4.1.101
   (alpha-D-mannosyl)4-beta-D-mannosyl-diacetylchitobiosyl-L-asparagine (protein) + UDP-N-acetylglucosamine -> nm4masn + UDP  (Golgi apparatus)
   Genes: 81519

7. RCR14450, EC 3.2.1.114
   2 H2O + nm4masn -> 2 mannose + nm2masn  (Golgi apparatus)
   Genes: 25478 or 308757
   Evidence: PMID 8524845

8. RCR11598, EC 2.4.1.143
   nm2masn + UDP-N-acetylglucosamine -> (GlcNAc)4 (Man)3 (Asn)1 + UDP  (Golgi apparatus)
   Genes: 94273

9. RCR11599, EC 2.4.1.144
   (GlcNAc)4 (Man)3 (Asn)1 + UDP-N-acetylglucosamine -> (GlcNAc)5 (Man)3 (Asn)1 + UDP  (Golgi apparatus)
   Genes: 29582
   Evidence: PMID 21312067

10. RCR11600, EC 2.4.1.145
   (GlcNAc)4 (Man)3 (Asn)1 + UDP-N-acetylglucosamine -> G00020 + UDP  (Golgi apparatus)
   Genes: 367252 or 303100 or 299756

11. RCR11601, EC 2.4.1.155
   G00020 + UDP-N-acetylglucosamine -> G00021 + UDP  (Golgi apparatus)
   Genes: 65271

12. RCR11602, EC 2.4.1.201
   G00021 + UDP-N-acetylglucosamine -> G00022 + UDP  (Golgi apparatus)
   Genes: 299756
   Evidence: PMID 10570912

13. RCR11603, EC 2.4.1.68
   GDP-L-fucose + (GlcNAc)4 (Man)3 (Asn)1 -> fn2m2masn + GDP  (Golgi apparatus)
   Genes: 432392

14. RCR11604, EC 2.4.1.38
   fn2m2masn + 2 UDP-galactose -> l2fn2m2masn + 2 UDP  (Golgi apparatus)
   Genes: 494342 or 24390 or 313536 or 362275

15. RCR11605, EC 2.4.99.1
   2 CMP-Neu5Ac + l2fn2m2masn -> 2 CMP + PA6  (Golgi apparatus)
   Genes: 25197 or 301155

16. RCR14451, EC 2.4.1.145
   (GlcNAc)4 (Man)3 (Asn)1 + UDP-N-acetylglucosamine -> n3m2masn + UDP  (Golgi apparatus)
   Genes: 367252 or 303100 or 299756

17. RCR14452, EC 2.4.1.155
   n3m2masn + UDP-N-acetylglucosamine -> n4m2masn + UDP  (Golgi apparatus)
   Genes: 65271

18. RCR11616
   n4m2masn + UDP-N-acetylglucosamine -> n5m2masn + UDP  (Golgi apparatus)

19. RCR11596, EC 3.2.1.113
   (alpha-D-mannosyl)6-beta-D-mannosyl-diacetylchitobiosyl-L-asparagine (protein) (B2) + H2O -> (alpha-D-mannosyl)5-beta-D-mannosyl-diacetylchitobiosyl-L-asparagine (protein) (B2) + mannose  (Golgi apparatus)
   Genes: 499751 or 294410 or 362625 or 295319
   Evidence: PMID 10915796, 9592125

20. RCR11597, EC 3.2.1.113
   (alpha-D-mannosyl)5-beta-D-mannosyl-diacetylchitobiosyl-L-asparagine (protein) (B2) + H2O -> (alpha-D-mannosyl)4-beta-D-mannosyl-diacetylchitobiosyl-L-asparagine (protein) + mannose  (Golgi apparatus)
   Genes: 499751 or 294410 or 362625 or 295319
   Evidence: PMID 10915796, 9592125

21. RCR10573, EC 3.2.1.113
   (alpha-D-mannosyl)8-beta-D-mannosyl-diacetylchitobiosyl-L-asparagine (protein) + H2O -> (alpha-D-mannosyl)7-beta-D-mannosyl-diacetylchitobiosyl-L-asparagine, isoform A (protein) + mannose  (Golgi apparatus)
   Genes: 499751 or 294410 or 362625 or 295319
   Evidence: PMID 10915796, 9592125

22. RCR10575, EC 3.2.1.113
   (alpha-D-mannosyl)7-beta-D-mannosyl-diacetylchitobiosyl-L-asparagine, isoform A (protein) + H2O -> (alpha-D-mannosyl)6-beta-D-mannosyl-diacetylchitobiosyl-L-asparagine (protein) (C) + mannose  (Golgi apparatus)
   Genes: 499751 or 294410 or 362625 or 295319
   Evidence: PMID 10915796, 9592125

23. RCR10577, EC 3.2.1.113
   (alpha-D-mannosyl)6-beta-D-mannosyl-diacetylchitobiosyl-L-asparagine (protein) (C) + H2O -> (alpha-D-mannosyl)5-beta-D-mannosyl-diacetylchitobiosyl-L-asparagine (protein) (C) + mannose  (Golgi apparatus)
   Genes: 499751 or 294410 or 362625 or 295319
   Evidence: PMID 10915796, 9592125

24. RCR10578, EC 3.2.1.113
   (alpha-D-mannosyl)5-beta-D-mannosyl-diacetylchitobiosyl-L-asparagine (protein) (C) + H2O -> (alpha-D-mannosyl)4-beta-D-mannosyl-diacetylchitobiosyl-L-asparagine (protein) + mannose  (Golgi apparatus)
   Genes: 499751 or 294410 or 362625 or 295319
   Evidence: PMID 10915796, 9592125

25. RCR11591, EC 3.2.1.113
   (alpha-D-mannosyl)7-beta-D-mannosyl-diacetylchitobiosyl-L-asparagine, isoform A (protein) + H2O -> (alpha-D-mannosyl)6-beta-D-mannosyl-diacetylchitobiosyl-L-asparagine (protein) (A) + mannose  (Golgi apparatus)
   Genes: 499751 or 294410 or 362625 or 295319
   Evidence: PMID 10915796

26. RCR11594, EC 3.2.1.113
   (alpha-D-mannosyl)6-beta-D-mannosyl-diacetylchitobiosyl-L-asparagine (protein) (A) + H2O -> (alpha-D-mannosyl)5-beta-D-mannosyl-diacetylchitobiosyl-L-asparagine (protein) (C) + mannose  (Golgi apparatus)
   Genes: 499751 or 294410 or 362625 or 295319
   Evidence: PMID 10915796

27. RCR10574, EC 3.2.1.113
   (alpha-D-mannosyl)7-beta-D-mannosyl-diacetylchitobiosyl-L-asparagine, isoform B (protein) + H2O -> (alpha-D-mannosyl)6-beta-D-mannosyl-diacetylchitobiosyl-L-asparagine (protein) (B2) + mannose  (Golgi apparatus)
   Genes: 499751 or 294410 or 362625 or 295319
   Evidence: PMID 10915796, 9592125

28. RCR10581, EC 3.2.1.51
   H2O + PA6 -> 6-deoxy-L-galactose + de-Fuc form of PA6  (compartment l)
   Genes: 24375 or 292485

29. RCR10580, EC 3.5.1.26
   de-Fuc form of PA6 + H2O -> [protein]-L-asparagine + de-Fuc form of PA6 (wo peptide linkage)  (compartment l)
   Genes: 290923

30. RCR11608, EC 3.2.1.96
   de-Fuc form of PA6 (wo peptide linkage) + H2O -> de-Fuc, GlcNAc removed PA6 (wo peptide linkage) + N-acetylglucosamine  (compartment l)
   Genes: 303702

31. RCR11609, EC 3.4.16.5, 3.2.1.18, 3.2.1.23
   de-Fuc, GlcNAc removed PA6 (wo peptide linkage) + 2 H2O -> l2n2m2mn + 2 Neu5Ac  (compartment l)
   Genes: 292073 and 24591 and 316033 and 296370
   Evidence: PMID 11550799, 1755850, 1794986, 1953646, 2111707, 3143362, 39554, 7213753, 7575473, 8985184, 9020182, 9054950

32. RCR11610, EC 3.1.6.4, 3.2.1.18, 3.2.1.23, 3.4.16.5
   2 H2O + l2n2m2mn -> 2 galactose + n2m2mn  (compartment l)
   Genes: 292073 and 24591 and 316033 and 296370
   Evidence: PMID 11550799, 1755850, 1794986, 1953646, 2111707, 3143362, 39554, 7213753, 7575473, 8985184, 9020182, 9054950

33. RCR11611, EC 3.2.1.52
   2 H2O + n2m2mn -> (alpha-D-mannosyl)2-beta-D-mannosyl-N-acetylglucosamine + 2 N-acetylglucosamine  (compartment l)
   Genes: 294673 or 300757 or 100216475
   Evidence: PMID 10336991, 11707436, 12706724

34. RCR11606, EC 3.2.1.24
   (alpha-D-mannosyl)2-beta-D-mannosyl-N-acetylglucosamine + 2 H2O -> beta-1,4-mannose-N-acetylglucosamine + 2 mannose  (compartment l)
   Genes: 246136 or 361378 or 360955
   Evidence: PMID 8910458

35. RCR11607, EC 3.2.1.25
   beta-1,4-mannose-N-acetylglucosamine + H2O -> mannose + N-acetylglucosamine  (compartment l)
   Genes: 310864
   Evidence: PMID 9384606

36. RCR10926, EC 2.4.1.206
   LacCer pool + UDP-N-acetylglucosamine -> lc3Cer + UDP  (Golgi apparatus)
   Genes: 116740

37. RCR13711, EC 2.4.1.-
   lc3Cer + UDP-galactose -> lactoneotetraosylceramide + UDP  (Golgi apparatus)
   Genes: 290638

38. RCR13713, EC 2.4.1.69
   GDP-L-fucose + lactoneotetraosylceramide -> GDP + type II H glycolipid  (Golgi apparatus)
   Genes: 81919 or 58924 or 308586
   Evidence: PMID 2118655, 7876235

39. RCR13718, EC 2.4.1.-
   GDP-L-fucose + type II H glycolipid -> GDP + glycolipid  (Golgi apparatus)
   Genes: 84597

40. RCR11555, EC 2.4.1.41
   [protein]-L-serine + UDP-N-acetyl-D-galactosamine -> Tn-antigen + UDP  (Golgi apparatus)

41. RCR11550, EC 2.4.1.147
   Tn-antigen + UDP-N-acetylglucosamine -> core 3 + UDP  (Golgi apparatus)
   Genes: 292325

42. RCR11551, EC 2.4.1.148
   core 3 + UDP-N-acetylglucosamine -> core 4 + UDP  (Golgi apparatus)
   Genes: 286976 or 292325

43. RCR11552, EC 2.4.1.102
   Tn-antigen + UDP-N-acetylglucosamine -> G00031 + UDP  (Golgi apparatus)
   Genes: 286976 or 64043 or 310011

44. RCR11553, EC 2.4.1.-
   G00031 + UDP-galactose -> G00032 + UDP  (Golgi apparatus)
   Genes: 362275

45. RCR11556, EC 2.4.1.122
   Tn-antigen + UDP-galactose -> T-antigen + UDP  (Golgi apparatus)
   Genes: 65044 or 302499

46. RCR11557, EC 2.4.1.102
   T-antigen + UDP-N-acetylglucosamine -> core 2 + UDP  (Golgi apparatus)
   Genes: 286976 or 64043 or 310011

47. RCR11559, EC 2.4.1.-
   core 2 + UDP-N-acetylglucosamine -> glcnac-alpha-1,4-core 2 + UDP  (Golgi apparatus)
   Genes: 685758

48. RCR11560
   Tn-antigen + UDP-N-acetyl-D-galactosamine -> core 5 + UDP  (Golgi apparatus)

49. RCR11561
   Tn-antigen + UDP-N-acetylglucosamine -> core 6 + UDP  (Golgi apparatus)
   Genes: 64043

50. RCR11562
   core 6 + UDP-galactose -> F1alpha + UDP  (Golgi apparatus)

51. RCR11563
   Tn-antigen + UDP-N-acetyl-D-galactosamine -> core 7 + UDP  (Golgi apparatus)

52. RCR11571, EC 2.7.8.15
   dolichyl-phosphate + UDP-N-acetylglucosamine -> N-acetyl-D-glucosaminyldiphosphodolichol + UMP  (cytosol)
   Genes: 300668

53. RCR11572, EC 2.4.1.141
   N-acetyl-D-glucosaminyldiphosphodolichol + UDP-N-acetylglucosamine -> N,N-chitobiosyldiphosphodolichol + UDP  (cytosol)
   Genes: 362031 or 300284

54. RCR11573, EC 2.4.1.142
   GDP-mannose + N,N-chitobiosyldiphosphodolichol -> beta-D-mannosyldiacetylchitobiosyldiphosphodolichol + GDP  (cytosol)
   Genes: 360475

55. RCR11574, EC 2.4.1.132
   beta-D-mannosyldiacetylchitobiosyldiphosphodolichol + GDP-mannose -> alpha-D-mannosyl-beta-D-mannosyl-diacetylchitobiosyldiphosphodolichol + GDP  (cytosol)
   Genes: 313231

56. RCR11575, EC 2.4.1.257
   alpha-D-mannosyl-beta-D-mannosyl-diacetylchitobiosyldiphosphodolichol + GDP-mannose -> G00005 + GDP  (cytosol)
   Genes: 313231

57. RCR11576, EC 2.4.1.131
   G00005 + GDP-mannose -> G10526 + GDP  (cytosol)
   Genes: 361174

58. RCR11577, EC 2.4.1.131
   G10526 + GDP-mannose -> G00006 + GDP  (cytosol)
   Genes: 361174

59. RCR11587
   (alpha-D-Glucosyl)3-(alpha-D-mannosyl)8-beta-D-mannosyl-diacetylchitobiosyl-L-asparagine (protein) + 4 H2O -> (alpha-D-mannosyl)7-beta-D-mannosyl-diacetylchitobiosyl-L-asparagine, isoform A (protein) + 3 glucose + mannose  (Golgi apparatus)

60. RCR11590, EC 3.2.1.113
   (alpha-D-mannosyl)8-beta-D-mannosyl-diacetylchitobiosyl-L-asparagine (protein) + H2O -> (alpha-D-mannosyl)7-beta-D-mannosyl-diacetylchitobiosyl-L-asparagine, isoform C (protein) + mannose  (Golgi apparatus)
   Genes: 499751 or 294410 or 362625 or 295319
   Evidence: PMID 10915796, 9592125

61. RCR11593, EC 3.2.1.113
   (alpha-D-mannosyl)7-beta-D-mannosyl-diacetylchitobiosyl-L-asparagine, isoform C (protein) + H2O -> (alpha-D-mannosyl)6-beta-D-mannosyl-diacetylchitobiosyl-L-asparagine (protein) (C) + mannose  (Golgi apparatus)
   Genes: 499751 or 294410 or 362625 or 295319
   Evidence: PMID 10915796, 9592125

62. RCR11592, EC 3.2.1.113
   (alpha-D-mannosyl)7-beta-D-mannosyl-diacetylchitobiosyl-L-asparagine, isoform B (protein) + H2O -> (alpha-D-mannosyl)6-beta-D-mannosyl-diacetylchitobiosyl-L-asparagine (protein) (B1) + mannose  (Golgi apparatus)
   Genes: 499751 or 294410 or 362625 or 295319
   Evidence: PMID 10915796, 9592125

63. RCR11595, EC 3.2.1.113
   (alpha-D-mannosyl)6-beta-D-mannosyl-diacetylchitobiosyl-L-asparagine (protein) (B1) + H2O -> (alpha-D-mannosyl)5-beta-D-mannosyl-diacetylchitobiosyl-L-asparagine (protein) (B1) + mannose  (Golgi apparatus)
   Genes: 499751 or 294410 or 362625 or 295319
   Evidence: PMID 10915796, 9592125

64. RCR11612, EC 3.5.1.26
   H2O + (GlcNAc)5 (Man)3 (Asn)1 -> [protein]-L-asparagine + n2m2nm  (compartment l)
   Genes: 290923

65. RCR11613
   H2O + n2m2nm -> n2m2nmn + N-acetylglucosamine  (compartment l)
   Genes: 303702

66. RCR11614, EC 3.2.1.52
   3 H2O + n2m2nmn -> (alpha-D-mannosyl)2-beta-D-mannosyl-N-acetylglucosamine + 3 N-acetylglucosamine  (compartment l)
   Genes: 294673 or 300757 or 100216475
   Evidence: PMID 10336991, 11707436, 12706724

67. RCR14443, EC 2.5.1.10
   PPi + trans,trans,cis-geranyl-geranyl-pp <-> dimethylallyl-PP + farnesyl-PP  (cytosol)
   Genes: 291211 or 83791
   Evidence: PMID 9741684, 9054372

68. RCR14445, EC 2.4.1.258
   dolichyl-phosphate-D-mannose + G00006 -> dolichyl-phosphate + G10595  (endoplasmic reticulum)
   Genes: 287983

69. RCR11578, EC 2.4.1.117
   dolichyl-phosphate + UDP-glucose -> dolichyl-D-glucosyl-phosphate + UDP  (endoplasmic reticulum)
   Genes: 295051

70. RCR11579, EC 2.4.1.267
   dolichyl-D-glucosyl-phosphate + G00007 -> dolichyl-phosphate + (Glc)1 (GlcNAc)2 (Man)9 (PP-Dol)1  (endoplasmic reticulum)
   Genes: 362547

71. RCR11580, EC 2.4.1.265
   dolichyl-D-glucosyl-phosphate + (Glc)1 (GlcNAc)2 (Man)9 (PP-Dol)1 -> dolichyl-phosphate + G10599  (endoplasmic reticulum)
   Genes: 293129

72. RCR11581, EC 2.4.1.256
   dolichyl-D-glucosyl-phosphate + G10599 -> (Glc)3 (GlcNAc)2 (Man)9 (PP-Dol)1 + dolichyl-phosphate  (endoplasmic reticulum)
   Genes: 245960

73. RCR11582, EC 2.4.99.18
   (Glc)3 (GlcNAc)2 (Man)9 (PP-Dol)1 + [protein]-L-asparagine -> (alpha-D-Glucosyl)3-(alpha-D-mannosyl)8-beta-D-mannosyl-diacetylchitobiosyl-L-asparagine (protein) + dolichyl-diphosphate  (endoplasmic reticulum)
   Genes: 64701 and 25596 and 192275 and 313648

74. RCR10566, EC 3.2.1.106
   (alpha-D-Glucosyl)3-(alpha-D-mannosyl)8-beta-D-mannosyl-diacetylchitobiosyl-L-asparagine (protein) + H2O -> (alpha-D-Glucosyl)2-(alpha-D-mannosyl)8-beta-D-mannosyl-diacetylchitobiosyl-L-asparagine (protein) + glucose  (endoplasmic reticulum)
   Genes: 78947

75. RCR10567, EC 3.2.1.84
   (alpha-D-Glucosyl)2-(alpha-D-mannosyl)8-beta-D-mannosyl-diacetylchitobiosyl-L-asparagine (protein) + H2O -> (alpha-D-Glucosyl)-(alpha-D-mannosyl)8-beta-D-mannosyl-diacetylchitobiosyl-L-asparagine (protein) + glucose  (endoplasmic reticulum)
   Genes: 293721

76. RCR10569
   (alpha-D-Glucosyl)-(alpha-D-mannosyl)8-beta-D-mannosyl-diacetylchitobiosyl-L-asparagine (protein) + H2O -> (alpha-D-mannosyl)8-beta-D-mannosyl-diacetylchitobiosyl-L-asparagine (protein) + glucose  (endoplasmic reticulum)

77. RCR11586, EC 3.2.1.113
   (alpha-D-mannosyl)8-beta-D-mannosyl-diacetylchitobiosyl-L-asparagine (protein) + H2O -> (alpha-D-mannosyl)7-beta-D-mannosyl-diacetylchitobiosyl-L-asparagine, isoform B (protein) + mannose  (endoplasmic reticulum)
   Genes: 499751 or 294410 or 362625 or 295319
   Evidence: PMID 10409699, 9592125

78. RCR11583, EC 3.2.1.113
   (alpha-D-Glucosyl)-(alpha-D-mannosyl)8-beta-D-mannosyl-diacetylchitobiosyl-L-asparagine (protein) + H2O -> glucosyl-(alpha-D-mannosyl)7-beta-D-mannosyl-diacetylchitobiosyl-L-asparagine, isoform B (protein) + mannose  (endoplasmic reticulum)
   Genes: 499751 or 294410 or 362625 or 295319
   Evidence: PMID 10409699, 11935292

79. RCR10582
   dolichyl-diphosphate + H2O -> dolichyl-phosphate + Pi  (endoplasmic reticulum)
   Genes: 296624

80. RCR14446, EC 2.4.1.259
   dolichyl-phosphate-D-mannose + G10595 -> dolichyl-phosphate + G10596  (endoplasmic reticulum)
   Genes: 367083

81. RCR14447, EC 2.4.1.260
   dolichyl-phosphate-D-mannose + G10596 -> dolichyl-phosphate + G10597  (endoplasmic reticulum)
   Genes: 315212

82. RCR14448, EC 2.4.1.261
   dolichyl-phosphate-D-mannose + G10597 -> dolichyl-phosphate + G00007  (endoplasmic reticulum)
   Genes: 367083

83. RCR30267, EC 3.2.1.51
   H2O + PA6 -> 6-deoxy-L-galactose + de-Fuc form of PA6  (compartment s)
   Genes: 24375 or 292485